A KEGG organism pathway
Organism: Lactococcus lactis subsp. cremoris NZ9000 (Prokaryotes > Bacteria > Bacilli > Lactococcus)
The steps and any description are KEGG's general ones. This genome's genes are matched to them by orthology.

## Reactions
  Propanoyl phosphate <=> Propanoyl-CoA. Propanoyl-CoA + Orthophosphate <=> Propanoyl phosphate + CoA (R00921, EC 2.3.1.8). Catalysed by phosphate acetyltransferase: eutD (LLNZ_03970).
  2-Oxobutanoate <=> Propanoyl-CoA. 2-Oxobutanoate + CoA <=> Propanoyl-CoA + Formate (R06987, EC 2.3.1.54). Catalysed by formate C-acetyltransferase: LLNZ_03250.
  Enzyme N6-(dihydrolipoyl)lysine => Enzyme N6-(lipoyl)lysine. Enzyme N6-(dihydrolipoyl)lysine + NAD+ <=> Enzyme N6-(lipoyl)lysine + NADH + H+ (R07618, EC 1.8.1.4). Catalysed by dihydrolipoyl dehydrogenase: LLNZ_00350.
  Propanoate <=> Propanoyl phosphate. ATP + Propanoate <=> ADP + Propanoyl phosphate (R01353, EC 2.7.2.1). Catalysed by acetate kinase: LLNZ_11825, LLNZ_11830.
  Acetyl-CoA => Malonyl-CoA. ATP + Acetyl-CoA + HCO3- <=> ADP + Orthophosphate + Malonyl-CoA (R00742, EC 6.4.1.2). Catalysed by acetyl-CoA carboxylase, biotin carboxylase subunit: LLNZ_09180; acetyl-CoA carboxylase carboxyl transferase subunit alpha: LLNZ_09170; acetyl-CoA carboxylase carboxyl transferase subunit beta: LLNZ_09175; acetyl-CoA carboxylase biotin carboxyl carrier protein: LLNZ_09190.
  2-Hydroxybutanoic acid <=> 2-Oxobutanoate. 2-Hydroxybutanoic acid + NAD+ <=> 2-Oxobutanoate + NADH + H+ (R01000, EC 1.1.1.27). Catalysed by L-lactate dehydrogenase: LLNZ_02045, ldh (LLNZ_05790), LLNZ_02460, LLNZ_07365.
  (S)-Lactaldehyde <=> Methylglyoxal. (S)-Lactaldehyde + NADP+ <=> Methylglyoxal + NADPH + H+ (R02260, EC 1.1.1.283). Catalysed by methylglyoxal/glyoxal reductase: LLNZ_01845.

The pathway described above: Propanoate metabolism - Lactococcus lactis subsp. cremoris NZ9000
KEGG pathway lln00640
Class: Metabolism > Carbohydrate metabolism
